C_difficile_630 (cumbof/muODE): L-tyrosine degradation IV (to 4-methylphenol)
Organism: an organism or community that the file does not name
13 reactions and 6 genes.

reaction | equation | compartment | EC | gene rule | PMID
rxn05061_c0: 4-hydroxyphenylacetate carboxy-lyase | H+ + 4-Hydroxyphenylacetate → CO2 + p-Cresol | cytosol | 4.1.1.83 | NC_009089_1_1149 or NC_009089_1_163 | -
rxn11208_c0: methionine aminotransferase | L-Tyrosine + 4-methylthio 2-oxobutyrate ⇌ L-Methionine + p-hydroxyphenylpyruvate | cytosol | 2.6.1.1, 2.6.1.57, 2.6.1.5, 2.6.1.27 | NC_009089_1_116 or NC_009089_1_2286 or NC_009089_1_2607 or NC_009089_1_2924 | -
rxn05108_c0: 2-keto-4-methylthiobutyrate transamination | L-Glutamate + 4-methylthio 2-oxobutyrate ⇌ 2-Oxoglutarate + L-Methionine | cytosol | 2.6.1.1, 2.6.1.57, 2.6.1.27 | NC_009089_1_116 or NC_009089_1_2286 or NC_009089_1_2607 or NC_009089_1_2924 | -
rxn00260_c0: L-Aspartate:2-oxoglutarate aminotransferase | 2-Oxoglutarate + L-Aspartate ⇌ L-Glutamate + Oxaloacetate | cytosol | 2.6.1.1, 2.6.1.57, 2.6.1.27 | NC_009089_1_116 or NC_009089_1_2286 or NC_009089_1_2607 or NC_009089_1_2924 | -
rxn00483_c0: L-Tryptophan:2-oxoglutarate aminotransferase | 2-Oxoglutarate + L-Tryptophan ⇌ L-Glutamate + Indolepyruvate | cytosol | 2.6.1.1, 2.6.1.57, 2.6.1.27 | NC_009089_1_116 or NC_009089_1_2286 or NC_009089_1_2607 or NC_009089_1_2924 | -
rxn00493_c0: L-Phenylalanine:2-oxoglutarate aminotransferase | 2-Oxoglutarate + L-Phenylalanine ⇌ L-Glutamate + Phenylpyruvate | cytosol | 2.6.1.1, 2.6.1.57, 2.6.1.27 | NC_009089_1_116 or NC_009089_1_2286 or NC_009089_1_2607 or NC_009089_1_2924 | -
rxn00527_c0: L-Tyrosine:2-oxoglutarate aminotransferase | 2-Oxoglutarate + L-Tyrosine ⇌ L-Glutamate + p-hydroxyphenylpyruvate | cytosol | 2.6.1.1, 2.6.1.57, 2.6.1.27 | NC_009089_1_116 or NC_009089_1_2286 or NC_009089_1_2607 or NC_009089_1_2924 | -
rxn00647_c0: L-Cysteine:2-oxoglutarate aminotransferase | 2-Oxoglutarate + L-Cysteine ⇌ L-Glutamate + Mercaptopyruvate | cytosol | 2.6.1.1, 2.6.1.57, 2.6.1.27 | NC_009089_1_116 or NC_009089_1_2286 or NC_009089_1_2607 or NC_009089_1_2924 | -
rxn01757_c0: L-Cysteate:2-oxoglutarate aminotransferase | 2-Oxoglutarate + L-Cysteate ⇌ L-Glutamate + 3-Sulfopyruvate | cytosol | 2.6.1.1, 2.6.1.57, 2.6.1.27 | NC_009089_1_116 or NC_009089_1_2286 or NC_009089_1_2607 or NC_009089_1_2924 | -
rxn01906_c0: 3-Sulfino-L-alanine:2-oxoglutarate aminotransferase | 2-Oxoglutarate + 3-Sulfinoalanine ⇌ L-Glutamate + 3-Sulfinopyruvate | cytosol | 2.6.1.1, 2.6.1.57, 2.6.1.27 | NC_009089_1_116 or NC_009089_1_2286 or NC_009089_1_2607 or NC_009089_1_2924 | -
rxn01947_c0: 5-Hydroxy-L-tryptophan:2-oxoglutarate aminotransferase | 2-Oxoglutarate + 5-Hydroxy-L-tryptophan ⇌ L-Glutamate + 5-Hydroxyindolepyruvate | cytosol | 2.6.1.1, 2.6.1.57, 2.6.1.27 | NC_009089_1_116 or NC_009089_1_2286 or NC_009089_1_2607 or NC_009089_1_2924 | -
rxn15507_c0: L-erythro-4-Hydroxyglutamate:2-oxoglutarate aminotransferase | 2-Oxoglutarate + (2S,4R)-2-amino-4-hydroxypentanedioate ⇌ L-Glutamate + (2R)-2-hydroxy-4-oxopentanedioate | cytosol | 2.6.1.1, 2.6.1.57, 2.6.1.27 | NC_009089_1_116 or NC_009089_1_2286 or NC_009089_1_2607 or NC_009089_1_2924 | -
rxn01270_c0: L-arogenate:2-oxoglutarate aminotransferase | Oxaloacetate + Pretyrosine ⇌ L-Aspartate + Prephenate | cytosol | 2.6.1.1, 2.6.1.57, 2.6.1.27 | NC_009089_1_116 or NC_009089_1_2286 or NC_009089_1_2607 or NC_009089_1_2924 | -